One subsystem of filtered-Reactions.tbl (DriesClose/Validation-PaRMMoSaHN), a genome-scale metabolic model of an organism or community that the file does not name: 5 reactions and 6 genes.

reaction | equation | compartment | EC | gene rule | PMID
ATP:5-hydroxymethyldeoxycytidylate phosphotransferase | ADP + 2'-Deoxy-5-hydroxymethylcytidine-5'-diphosphate <-> H+ + ATP + 5-Hydroxymethyldeoxycytidylate | cytosol | 2.7.4.13, 2.7.4.12 | EABAIN_10615 | -
ATP:dAMP phosphotransferase | H+ + ATP + dAMP <-> ADP + dADP | cytosol | 2.7.4.3 | EABAIN_10615 or EABAIN_11480 | -
ATP:(d)GMP phosphotransferase | H+ + ATP + dGMP <-> ADP + dGDP | cytosol | 2.7.4.8 | EABAIN_10615 | -
ATP:dTMP phosphotransferase | H+ + ATP + dTMP <-> ADP + dTDP | cytosol | 2.7.4.12, 2.7.4.13, 2.7.4.9 | EABAIN_02195 or EABAIN_10615 | -
ATP:deoxynucleoside 5'-phosphotransferase | ATP + Deoxynucleoside <-> ADP + Deoxynucleoside 5'-phosphate | cytosol | 2.7.1.74, 2.7.1.113, 2.7.1.145 | EABAIN_02450 or EABAIN_06175 or EABAIN_06680 | -

Subsystem: purine deoxyribonucleosides salvage